Path2Models BMID000000142754: Isoquinoline alkaloid biosynthesis
Organism: Mycobacterium sp. MOTT36Y
3 reactions and 6 genes.
The model assigns no subsystems; reactions are grouped by the KEGG pathway of their KEGG reaction, so a group may be only a fragment of its pathway. Arrows are two-way because the pipeline did not curate directions.

- H2O + dopamine + dioxygen <=> 3,4-dihydroxyphenylacetaldehyde + NH4(+) + hydrogen peroxide in the intracellular. 4-(2-Aminoethyl)-1,2-benzenediol:oxygen oxidoreductase(deaminating)(flavin-containing) (EC 1.4.3.21, 1.4.3.4, 1.4.3.6, 1.4.9.2), encoded by W7S_05680 or W7S_19535.
- H(+) + H2O + dioxygen + L-tyrosine zwitterion <=> H(+) + NH4(+) + 3-(4-hydroxyphenyl)pyruvate + hydrogen peroxide in the intracellular. L-Tyrosine:oxygen oxidoreductase (deaminating) (EC 1.4.3.2), encoded by W7S_01250 or W7S_10320 or W7S_15020 or W7S_21540.
- 2-oxoglutarate + L-tyrosine zwitterion <=> 3-(4-hydroxyphenyl)pyruvate + L-glutamate in the intracellular. L-tyrosine:2-oxoglutarate aminotransferase (EC 2.6.1.1, 2.6.1.5, 2.6.1.57, 2.6.1.9), encoded by W7S_01250 or W7S_10320 or W7S_15020 or W7S_21540.